Vitamin B6 metabolism - Streptococcus suis A7 (serotype 2)
KEGG pathway ssf00750
Organism: Streptococcus suis A7 (serotype 2) (Prokaryotes > Bacteria > Bacilli > Streptococcus)
Projected from a reference pathway through KEGG orthologs, so not all of it need apply to this organism.
Class: Metabolism > Metabolism of cofactors and vitamins

Reactions:
- 2-Oxo-3-hydroxy-4-phosphobutanoate <=> O-Phospho-4-hydroxy-L-threonine. O-Phospho-4-hydroxy-L-threonine + 2-Oxoglutarate <=> 2-Oxo-3-hydroxy-4-phosphobutanoate + L-Glutamate (R05085, EC 2.6.1.52). Catalysed by phosphoserine aminotransferase: SSUA7_0619.
- O-Phospho-4-hydroxy-L-threonine => 4-Hydroxy-L-threonine. O-Phospho-4-hydroxy-L-threonine + H2O <=> 4-Hydroxy-L-threonine + Orthophosphate (R05086, EC 4.2.3.1). Catalysed by threonine synthase: SSUA7_0263.
- Pyridoxal => Pyridoxal phosphate. ATP + Pyridoxal <=> ADP + Pyridoxal phosphate (R00174, EC 2.7.1.35). Catalysed by pyridoxine kinase: SSUA7_0292, SSUA7_1412.
- Pyridoxine => Pyridoxine phosphate. ATP + Pyridoxine <=> ADP + Pyridoxine phosphate (R01909, EC 2.7.1.35). Catalysed by pyridoxine kinase: SSUA7_0292, SSUA7_1412.
- Pyridoxamine => Pyridoxamine phosphate. ATP + Pyridoxamine <=> ADP + Pyridoxamine phosphate (R02493, EC 2.7.1.35). Catalysed by pyridoxine kinase: SSUA7_0292, SSUA7_1412.
